3-hydroxypropanoate cycle in an organism or community that the file does not name
Subsystem of Generated by homology with MetaCyc database (JunGeng/Microbiota-D3), a genome-scale metabolic model of an organism or community that the file does not name. It holds 3 reactions and 3 genes.

1. propionyl-CoA carboxylase;propionyl CoA carboxylase (PROPIONYL-COA-CARBOXY-RXN), EC 6.4.1.3
   ATP + hydrogencarbonate + propanoyl-CoA ⇌ ADP + (S)-methylmalonyl-CoA + H+ + phosphate  (system)
   Genes: WP_147675011.1

2. acetyl-CoA carboxyltransferase;acetyl-CoA carboxylase;acetyl-CoA carboxytransferase;acetyl/propionyl-coa carboxylase alpha chain;Biotin carboxylase;acetyl CoA carboxytransferase (RXN0-5055), EC 2.1.3.15
   acetyl-CoA + a [BCCP dimer]-N6-carboxybiotinyl-L-lysine → malonyl-CoA + a [BCCP dimer]-N6-biotinyl-L-lysine  (system)
   Genes: WP_008119693.1 or WP_008119696.1 or WP_147675011.1

3. biotin carboxylase;Biotin carboxylase (BIOTIN-CARBOXYL-RXN), EC 6.3.4.14
   ATP + hydrogencarbonate + a [BCCP dimer]-N6-biotinyl-L-lysine → ADP + H+ + phosphate + a [BCCP dimer]-N6-carboxybiotinyl-L-lysine  (system)
   Genes: WP_147675011.1